One subsystem of GCA_042849935.1 (dienerlab/2026_strain_course), a genome-scale metabolic model of an organism or community that the file does not name: 4 reactions and 2 genes.

1. 5-Methyltetrahydropteroyltri-L-glutamate:L-homocysteine S-methyltransferase, EC 2.1.1.14
   Homocysteine + 5-Methyltetrahydropteroyltri-L-glutamate => L-Methionine + Tetrahydropteroyltri-L-glutamate  (cytosol)

2. ATP:L-methionine S-adenosyltransferase, EC 2.5.1.6
   H2O + ATP + L-Methionine => PPi + Phosphate + H+ + S-Adenosyl-L-methionine  (cytosol)
   Genes: BAABZL010000001_1_5811

3. 5-methyltetrahydropteroyltri-L-glutamate:L-selenohomocysteine Se-methyltransferase, EC 2.1.1.13
   5-Methyltetrahydropteroyltri-L-glutamate + Selenohomocysteine <=> Tetrahydropteroyltri-L-glutamate + Selenomethionine  (cytosol)
   Genes: BAABZL010000001_1_2385

4. ATP:L-selenomethione S-adenosyltransferase, EC 2.5.1.6
   H2O + ATP + Selenomethionine => PPi + Phosphate + H+ + Se-Adenosylselenomethionine  (cytosol)
   Genes: BAABZL010000001_1_5811

Genes: BAABZL010000001_1_5811, BAABZL010000001_1_2385

Subsystem: S-adenosyl-L-methionine cycle II